Pathway: Metabolic pathways - Bacillus sp. Pc3 (part 7 of 7)
KEGG pathway bacp01100
Organism: Bacillus sp. Pc3 (Prokaryotes > Bacteria > Bacilli > Bacillus)
Projected from a reference pathway through KEGG orthologs, so not all of it need apply to this organism.
Only part of this genome's gene assignments is listed here.

## Further reactions
  Pectate <=> 4-(4-Deoxy-alpha-D-gluc-4-enuronosyl)-D-galacturonate. Pectate <=> 4-(4-Deoxy-alpha-D-gluc-4-enuronosyl)-D-galacturonate + Pectate (R02361, EC 4.2.2.2). Catalysed by pectate lyase: SB24_06025.
  CDP-diacylglycerol <=> Phosphatidylglycerophosphate. CDP-diacylglycerol + sn-Glycerol 3-phosphate <=> CMP + Phosphatidylglycerophosphate (R01801, EC 2.7.8.5). Catalysed by CDP-diacylglycerol---glycerol-3-phosphate 3-phosphatidyltransferase: SB24_01325.
  Phosphatidylglycerophosphate <=> Phosphatidylglycerol. Phosphatidylglycerophosphate + H2O <=> Phosphatidylglycerol + Orthophosphate (R02029, EC 3.1.3.27). Catalysed by phosphatidylglycerophosphatase: SB24_16745.
  Cardiolipin <=> Phosphatidylglycerol. 2 Phosphatidylglycerol <=> Cardiolipin + Glycerol (R07390, EC 2.7.8.-). Catalysed by cardiolipin synthase A/B: SB24_11530, SB24_11820.
  D-Glucose 6-phosphate <=> D-Glucose. ATP + D-Glucose <=> ADP + D-Glucose 6-phosphate (R00299, EC 2.7.1.2). Catalysed by glucokinase: SB24_17135.
  D-Glucose 6-phosphate <=> D-Fructose 6-phosphate (R00771, EC 5.3.1.9). Catalysed by glucose-6-phosphate isomerase: SB24_14525.
  D-Ornithine <=> 5-Amino-2-oxopentanoic acid. D-Ornithine + 2-Oxo acid <=> 5-Amino-2-oxopentanoic acid + D-Amino acid (R02459, EC 2.6.1.21). Catalysed by D-alanine transaminase: SB24_04935.
  Glutathione <=> Cys-Gly. Glutathione + H2O <=> Cys-Gly + L-Glutamate (R00494, EC 3.4.19.13). Catalysed by gamma-glutamyltranspeptidase / glutathione hydrolase: SB24_00125.
  Cys-Gly <=> Glycine + L-Cysteine. Cys-Gly + H2O <=> L-Cysteine + Glycine (R00899, EC 3.4.11.1). Catalysed by leucyl aminopeptidase: SB24_14175.
  Glutathione <=> (5-L-Glutamyl)-L-amino acid. Glutathione + L-Amino acid <=> Cys-Gly + (5-L-Glutamyl)-L-amino acid (R01262, EC 2.3.2.2). Catalysed by gamma-glutamyltranspeptidase / glutathione hydrolase: SB24_00125.
  R-S-Glutathione <=> R-S-Cysteinylglycine. R-S-Glutathione + H2O <=> R-S-Cysteinylglycine + L-Glutamate (R03916, EC 2.3.2.2). Catalysed by gamma-glutamyltranspeptidase / glutathione hydrolase: SB24_00125.
  R-S-Cysteinylglycine <=> S-Substituted L-cysteine. R-S-Cysteinylglycine + H2O <=> S-Substituted L-cysteine + Glycine (R04951, EC 3.4.11.1). Catalysed by leucyl aminopeptidase: SB24_14175.
  Glutathione <=> 5-Oxoproline + Cys-Gly. Glutathione <=> Cys-Gly + 5-Oxoproline (R11861, EC 4.3.2.7). Catalysed by glutathione-specific gamma-glutamylcyclotransferase: SB24_02575.
  Glutathione disulfide <=> Glutathione. Hydrogen peroxide + 2 Glutathione <=> Glutathione disulfide + 2 H2O (R00274, EC 1.11.1.9). Catalysed by glutathione peroxidase: SB24_18680.
  Nitroalkane <=> Nitrite. Ethylnitronate + Oxygen + Reduced FMN <=> Acetaldehyde + Nitrite + FMN + H2O (R00025, EC 1.13.12.16). Catalysed by nitronate monooxygenase: SB24_14575.
  (R)-Malate <=> Pyruvate. (R)-Malate + NAD+ <=> Pyruvate + CO2 + NADH + H+ (R00215, EC 1.1.1.83). Catalysed by tartrate dehydrogenase/decarboxylase / D-malate dehydrogenase: SB24_06820.
  4-Hydroxy-2-oxoglutarate <=> Glyoxylate. 4-Hydroxy-2-oxoglutarate <=> Pyruvate + Glyoxylate (R00470, EC 4.1.3.42). Catalysed by 2-dehydro-3-deoxyphosphogluconate aldolase / (4S)-4-hydroxy-2-oxoglutarate aldolase: SB24_00705.
  L-Asparagine <=> L-Aspartate. ATP + L-Aspartate + L-Glutamine + H2O <=> AMP + Diphosphate + L-Asparagine + L-Glutamate (R00578, EC 6.3.5.4). Catalysed by asparagine synthase (glutamine-hydrolysing): SB24_14955.
  ITP <=> IMP. ITP + H2O <=> IMP + Diphosphate (R00720, EC 3.6.1.66). Catalysed by XTP/dITP diphosphohydrolase: SB24_15955.
  ITP <=> IDP. ATP + IDP <=> ADP + ITP (R00722, EC 2.7.4.6). Catalysed by nucleoside-diphosphate kinase: SB24_18270.
  Ethanol <=> Acetaldehyde. Ethanol + NADP+ <=> Acetaldehyde + NADPH + H+ (R00746, EC 1.1.1.2). Catalysed by alcohol dehydrogenase (NADP+): SB24_06980.
  Ethanol <=> Acetaldehyde. Ethanol + NAD+ <=> Acetaldehyde + NADH + H+ (R00754, EC 1.1.1.1). Catalysed by S-(hydroxymethyl)glutathione dehydrogenase / alcohol dehydrogenase: SB24_06920, SB24_08025; alcohol dehydrogenase, propanol-preferring: adhP.
  Maltose 6'-phosphate <=> D-Glucose 6-phosphate. H2O + Maltose 6'-phosphate <=> D-Glucose + D-Glucose 6-phosphate (R00838, EC 3.2.1.122). Catalysed by maltose-6'-phosphate glucosidase: SB24_05735.
  D-Sorbitol <=> D-Fructose. D-Sorbitol + NAD+ <=> D-Fructose + NADH + H+ (R00875, EC 1.1.1.14). Catalysed by L-iditol 2-dehydrogenase: SB24_06605.
  D-Ribose <=> D-Ribose 5-phosphate. ATP + D-Ribose <=> ADP + D-Ribose 5-phosphate (R01051, EC 2.7.1.15). Catalysed by ribokinase: SB24_12155.
  ADP-ribose <=> D-Ribose 5-phosphate. ADP-ribose + H2O <=> AMP + D-Ribose 5-phosphate (R01054, EC 3.6.1.13, 3.6.1.-). Catalysed by ADP-ribose diphosphatase: SB24_17855.
  Butanoylphosphate <=> Butanoyl-CoA. Butanoyl-CoA + Orthophosphate <=> CoA + Butanoylphosphate (R01174, EC 2.3.1.19). Catalysed by phosphate butyryltransferase: SB24_17540.
  2-Oxosuccinamate <=> Oxaloacetate. 2-Oxosuccinamate + H2O <=> Oxaloacetate + Ammonia (R00348, EC 3.5.1.3). Catalysed by omega-amidase: SB24_03040.
  Acyl-[acyl-carrier protein] <=> trans-2,3-Dehydroacyl-[acyl-carrier protein]. Acyl-[acyl-carrier protein] + NADP+ <=> trans-2,3-Dehydroacyl-[acyl-carrier protein] + NADPH + H+ (R01404, EC 1.3.1.10, 1.3.1.104). Catalysed by enoyl-[acyl-carrier protein] reductase I: SB24_04005; enoyl-[acyl-carrier protein] reductase III: SB24_05545.
  1,4-beta-D-Xylan <=> D-Xylose. D-Xylose + 1,4-beta-D-Xylan <=> 1,4-beta-D-Xylan + H2O (R01433, EC 3.2.1.37). Catalysed by xylan 1,4-beta-xylosidase: SB24_00995.
  D-Xylose <=> D-Xylulose (R01432, EC 5.3.1.5). Catalysed by xylose isomerase: SB24_00985.
  Cob(I)alamin <=> Cobamide coenzyme. ATP + Cob(I)alamin <=> Triphosphate + Cobamide coenzyme (R01492, EC 2.5.1.17). Catalysed by cob(I)alamin adenosyltransferase: SB24_13600.
  Deoxycytidine <=> dCMP. dCMP + H2O <=> Deoxycytidine + Orthophosphate (R01664, EC 3.1.3.5). Catalysed by 5'-nucleotidase: SB24_05155, SB24_13995; 2',3'-cyclic-nucleotide 2'-phosphodiesterase / 3'-nucleotidase / 5'-nucleotidase: cpdB.
  Deoxycytidine <=> dCMP. ATP + Deoxycytidine <=> ADP + dCMP (R01666, EC 2.7.1.74). Catalysed by deoxyadenosine/deoxycytidine kinase: SB24_09640.
  Butanoylphosphate <=> Butanoic acid. ATP + Butanoic acid <=> ADP + Butanoylphosphate (R01688, EC 2.7.2.7). Catalysed by butyrate kinase: SB24_17550.
  Butanoic acid <=> Butanoyl-CoA. Butanoyl-CoA + Acetate <=> Butanoic acid + Acetyl-CoA (R01179, EC 2.8.3.8). Catalysed by acetate CoA/acetoacetate CoA-transferase alpha subunit: SB24_18920; acetate CoA/acetoacetate CoA-transferase beta subunit: SB24_18925.
  (R)-S-Lactoylglutathione <=> (R)-Lactate. (R)-S-Lactoylglutathione + H2O <=> Glutathione + (R)-Lactate (R01736, EC 3.1.2.6). Catalysed by hydroxyacylglutathione hydrolase: SB24_17160.
  2-Keto-D-gluconic acid <=> D-Gluconic acid. D-Gluconic acid + NADP+ <=> 2-Keto-D-gluconic acid + NADPH + H+ (R01739, EC 1.1.1.215). Catalysed by glyoxylate/hydroxypyruvate/2-ketogluconate reductase: SB24_12770.
  O-Acetyl-L-homoserine <=> L-Homoserine. Acetyl-CoA + L-Homoserine <=> CoA + O-Acetyl-L-homoserine (R01776, EC 2.3.1.31). Catalysed by homoserine O-succinyltransferase/O-acetyltransferase: SB24_18675.
  O-Acetyl-L-homoserine <=> L-Homocysteine. O-Acetyl-L-homoserine + Thiosulfate + Thioredoxin + H+ <=> L-Homocysteine + Sulfite + Thioredoxin disulfide + Acetate (R02026). Catalysed by cystathionine gamma-synthase: SB24_03905.
  Imidazole-4-acetaldehyde <=> Imidazole-4-acetate. Imidazole-4-acetaldehyde + NAD+ + H2O <=> Imidazole-4-acetate + NADH + H+ (R04065, EC 1.2.1.3). Catalysed by aldehyde dehydrogenase (NAD+): SB24_10315, SB24_15365, SB24_19165.
  D-Mannitol 1-phosphate <=> D-Fructose 6-phosphate. D-Mannitol 1-phosphate + NAD+ <=> D-Fructose 6-phosphate + NADH + H+ (R00758, EC 1.1.1.17). Catalysed by mannitol-1-phosphate 5-dehydrogenase: SB24_07690.
  (S)-Lactaldehyde <=> Methylglyoxal. (S)-Lactaldehyde + NADP+ <=> Methylglyoxal + NADPH + H+ (R02260, EC 1.1.1.283). Catalysed by methylglyoxal/glyoxal reductase: SB24_13455, SB24_15625.
  (S)-Lactaldehyde <=> Methylglyoxal. (S)-Lactaldehyde + NAD+ <=> Methylglyoxal + NADH + H+ (R10715, EC 1.1.1.6). Catalysed by glycerol dehydrogenase: SB24_06865.
  Nicotinamide-beta-riboside <=> Nicotinamide. Nicotinamide-beta-riboside + Orthophosphate <=> Nicotinamide + alpha-D-Ribose 1-phosphate (R02294, EC 2.4.2.1). Catalysed by purine-nucleoside phosphorylase: SB24_17925; purine-nucleoside phosphorylase: SB24_18980.
  Nicotinamide-beta-riboside <=> Nicotinamide D-ribonucleotide. Nicotinamide D-ribonucleotide + H2O <=> Nicotinamide-beta-riboside + Orthophosphate (R02323, EC 3.1.3.5). Catalysed by 5'-nucleotidase: SB24_05155, SB24_13995; 2',3'-cyclic-nucleotide 2'-phosphodiesterase / 3'-nucleotidase / 5'-nucleotidase: cpdB.
  Nicotinamide D-ribonucleotide <=> NAD+. ATP + Nicotinamide D-ribonucleotide <=> Diphosphate + NAD+ (R00137, EC 2.7.7.18). Catalysed by nicotinate-nucleotide adenylyltransferase: SB24_16765.
  Deoxycytidine <=> Deoxyuridine. Deoxycytidine + H2O <=> Deoxyuridine + Ammonia (R02485, EC 3.5.4.5). Catalysed by cytidine deaminase: SB24_16940.
  Deoxyuridine <=> dUMP. ATP + Deoxyuridine <=> ADP + dUMP (R02099, EC 2.7.1.21). Catalysed by thymidine kinase: SB24_11590.
  Deoxyuridine <=> dUMP. dUMP + H2O <=> Deoxyuridine + Orthophosphate (R02102, EC 3.1.3.5). Catalysed by 5'-nucleotidase: SB24_05155, SB24_13995; 2',3'-cyclic-nucleotide 2'-phosphodiesterase / 3'-nucleotidase / 5'-nucleotidase: cpdB.
  Deoxyuridine <=> Uracil. Deoxyuridine + Orthophosphate <=> Uracil + 2-Deoxy-D-ribose 1-phosphate (R02484, EC 2.4.2.2, 2.4.2.1). Catalysed by pyrimidine-nucleoside phosphorylase: deoA; purine-nucleoside phosphorylase: SB24_17925; purine-nucleoside phosphorylase: SB24_18980.
  (R)-S-Lactoylglutathione <=> Methylglyoxal. (R)-S-Lactoylglutathione <=> Glutathione + Methylglyoxal (R02530, EC 4.4.1.5). Catalysed by lactoylglutathione lyase: SB24_06195, SB24_09845, SB24_10925, SB24_18955.
  Mannitol <=> D-Mannitol 1-phosphate. Protein N(pi)-phospho-L-histidine + Mannitol <=> Protein histidine + D-Mannitol 1-phosphate (R02704, EC 2.7.1.197). Catalysed by mannitol PTS system EIIA component: SB24_07695; mannitol PTS system EIICBA or EIICB component: SB24_07700.
  beta-D-Fructose 6-phosphate <=> alpha-D-Glucose 6-phosphate. alpha-D-Glucose 6-phosphate <=> beta-D-Fructose 6-phosphate (R02740, EC 5.3.1.9). Catalysed by glucose-6-phosphate isomerase: SB24_14525.
  2-Deoxy-D-ribose 1-phosphate <=> 2-Deoxy-D-ribose 5-phosphate (R02749, EC 5.4.2.7). Catalysed by phosphopentomutase: SB24_17920.
  2-Deoxy-D-ribose 5-phosphate <=> D-Glyceraldehyde 3-phosphate. 2-Deoxy-D-ribose 5-phosphate <=> D-Glyceraldehyde 3-phosphate + Acetaldehyde (R01066, EC 4.1.2.4). Catalysed by deoxyribose-phosphate aldolase: SB24_10510.
  2-Deoxy-D-ribose 5-phosphate <=> Deoxyribose. 2-Deoxy-D-ribose 5-phosphate + ADP <=> Deoxyribose + ATP (R02750, EC 2.7.1.15). Catalysed by ribokinase: SB24_12155.
  3-Oxoacyl-[acyl-carrier protein] <=> (3R)-3-Hydroxyacyl-[acyl-carrier protein]. (3R)-3-Hydroxyacyl-[acyl-carrier protein] + NADP+ <=> 3-Oxoacyl-[acyl-carrier protein] + NADPH + H+ (R02767, EC 1.1.1.100). Catalysed by 3-oxoacyl-[acyl-carrier protein] reductase: SB24_01835.
  UDP-N-acetylmuramoyl-L-alanine <=> UDP-N-acetylmuramoyl-L-alanyl-D-glutamate. ATP + UDP-N-acetylmuramoyl-L-alanine + D-Glutamate <=> ADP + Orthophosphate + UDP-N-acetylmuramoyl-L-alanyl-D-glutamate (R02783, EC 6.3.2.9). Catalysed by UDP-N-acetylmuramoylalanine--D-glutamate ligase: murD (SB24_02175).
  UDP-N-acetylmuramoyl-L-alanyl-gamma-D-glutamyl-L-lysine <=> UDPMurNAc(oyl-L-Ala-D-gamma-Glu-L-Lys-D-Ala-D-Ala). ATP + UDP-N-acetylmuramoyl-L-alanyl-gamma-D-glutamyl-L-lysine + D-Alanyl-D-alanine <=> ADP + Orthophosphate + UDPMurNAc(oyl-L-Ala-D-gamma-Glu-L-Lys-D-Ala-D-Ala) (R04573, EC 6.3.2.10). Catalysed by UDP-N-acetylmuramoyl-tripeptide--D-alanyl-D-alanine ligase: SB24_07325.
  UDPMurNAc(oyl-L-Ala-D-gamma-Glu-L-Lys-D-Ala-D-Ala) <=> MurAc(oyl-L-Ala-D-gamma-Glu-L-Lys-D-Ala-D-Ala)-diphospho-undecaprenol. UDPMurNAc(oyl-L-Ala-D-gamma-Glu-L-Lys-D-Ala-D-Ala) + di-trans,poly-cis-Undecaprenyl phosphate <=> UMP + MurAc(oyl-L-Ala-D-gamma-Glu-L-Lys-D-Ala-D-Ala)-diphospho-undecaprenol (R05629, EC 2.7.8.13). Catalysed by phospho-N-acetylmuramoyl-pentapeptide-transferase: SB24_02180.
  MurAc(oyl-L-Ala-D-gamma-Glu-L-Lys-D-Ala-D-Ala)-diphospho-undecaprenol <=> Undecaprenyl-diphospho-N-acetylmuramoyl-(N-acetylglucosamine)-L-alanyl-gamma-D-glutamyl-L-lysyl-D-alanyl-D-alanine. MurAc(oyl-L-Ala-D-gamma-Glu-L-Lys-D-Ala-D-Ala)-diphospho-undecaprenol + UDP-N-acetyl-alpha-D-glucosamine <=> Undecaprenyl-diphospho-N-acetylmuramoyl-(N-acetylglucosamine)-L-alanyl-gamma-D-glutamyl-L-lysyl-D-alanyl-D-alanine + UDP (R05662, EC 2.4.1.227). Catalysed by UDP-N-acetylglucosamine--N-acetylmuramyl-(pentapeptide) pyrophosphoryl-undecaprenol N-acetylglucosamine transferase: SB24_02165.
  XTP <=> Xanthosine 5'-phosphate. XTP + H2O <=> Xanthosine 5'-phosphate + Diphosphate (R02720, EC 3.6.1.66). Catalysed by XTP/dITP diphosphohydrolase: SB24_15955.
  Pantetheine <=> Pantetheine 4'-phosphate. ATP + Pantetheine <=> ADP + Pantetheine 4'-phosphate (R02971, EC 2.7.1.33). Catalysed by type I pantothenate kinase: SB24_17780; type III pantothenate kinase: SB24_09335.
  3-Mercaptolactate <=> Mercaptopyruvate. 3-Mercaptolactate + NAD+ <=> Mercaptopyruvate + NADH + H+ (R03104, EC 1.1.1.27). Catalysed by L-lactate dehydrogenase: SB24_08160.
  UDP-N-acetylmuramoyl-L-alanine <=> UDP-N-acetylmuramate. ATP + UDP-N-acetylmuramate + L-Alanine <=> ADP + Orthophosphate + UDP-N-acetylmuramoyl-L-alanine (R03193, EC 6.3.2.8). Catalysed by UDP-N-acetylmuramate--alanine ligase: SB24_15250.
  O-Acetyl-L-homoserine <=> L-Cystathionine. O-Acetyl-L-homoserine + L-Cysteine <=> L-Cystathionine + Acetate (R03217, EC 2.5.1.48). Catalysed by cystathionine gamma-synthase: SB24_03905.
  4-Trimethylammoniobutanal <=> 4-Trimethylammoniobutanoate. 4-Trimethylammoniobutanal + NAD+ + H2O <=> 4-Trimethylammoniobutanoate + NADH + H+ (R03283, EC 1.2.1.3). Catalysed by aldehyde dehydrogenase (NAD+): SB24_10315, SB24_15365, SB24_19165.
  3-Hydroxyphenylacetate <=> 3,4-Dihydroxyphenylacetate. 3-Hydroxyphenylacetate + Oxygen + NADH + H+ <=> 3,4-Dihydroxyphenylacetate + NAD+ + H2O (R03299, EC 1.14.14.9). Catalysed by 4-hydroxyphenylacetate 3-monooxygenase: SB24_08490.
  2-Carboxy-2,5-dihydro-5-oxofuran-2-acetate <=> 2-Oxo-2,3-dihydrofuran-5-acetate. 2-Carboxy-2,5-dihydro-5-oxofuran-2-acetate <=> 2-Oxo-2,3-dihydrofuran-5-acetate + CO2 (R03470, EC 4.1.1.44). Catalysed by 4-carboxymuconolactone decarboxylase: SB24_09885.
  2',3'-Cyclic AMP <=> 3'-AMP. 2',3'-Cyclic AMP + H2O <=> 3'-AMP (R03537, EC 3.1.4.16). Catalysed by 2',3'-cyclic-nucleotide 2'-phosphodiesterase / 3'-nucleotidase / 5'-nucleotidase: cpdB; 2',3'-cyclic-nucleotide 2'-phosphodiesterase: SB24_01300.
  3'-AMP <=> Adenosine. 3'-AMP + H2O <=> Adenosine + Orthophosphate (R01562, EC 3.1.3.6). Catalysed by 2',3'-cyclic-nucleotide 2'-phosphodiesterase / 3'-nucleotidase / 5'-nucleotidase: cpdB.
  2',3'-Cyclic UMP <=> 3'-UMP. 2',3'-Cyclic UMP + H2O <=> 3'-UMP (R03538, EC 3.1.4.16). Catalysed by 2',3'-cyclic-nucleotide 2'-phosphodiesterase / 3'-nucleotidase / 5'-nucleotidase: cpdB; 2',3'-cyclic-nucleotide 2'-phosphodiesterase: SB24_01300.
  3'-UMP <=> Uridine. 3'-UMP + H2O <=> Uridine + Orthophosphate (R01877, EC 3.1.3.6). Catalysed by 2',3'-cyclic-nucleotide 2'-phosphodiesterase / 3'-nucleotidase / 5'-nucleotidase: cpdB.
  Carbamate <=> Carbamoyl phosphate. ATP + Carbamate <=> ADP + Carbamoyl phosphate (R01395, EC 6.3.5.5). Catalysed by carbamoyl-phosphate synthase large subunit: SB24_02030, SB24_04255; carbamoyl-phosphate synthase small subunit: SB24_02035, SB24_04260.
  D-Allose 6-phosphate <=> D-Allulose 6-phosphate (R09030, EC 5.3.1.6). Catalysed by ribose 5-phosphate isomerase B: SB24_11660.
  L-Selenocysteine <=> L-Alanine + Hydrogen selenide. L-Selenocysteine + Reduced acceptor <=> Hydrogen selenide + L-Alanine + Acceptor (R03599, EC 4.4.1.16). Catalysed by cysteine desulfurase / selenocysteine lyase: SB24_13850.
  Phylloquinone <=> Phylloquinol. Phylloquinone + NADH + H+ <=> Phylloquinol + NAD+ (R03816, EC 1.6.5.2). Catalysed by NAD(P)H dehydrogenase (quinone): SB24_05685; NAD(P)H dehydrogenase (quinone): SB24_05230.
  Glutaminyl-tRNA <=> L-Glutamyl-tRNA(Gln). Glutaminyl-tRNA + L-Glutamate + Orthophosphate + ADP <=> L-Glutamyl-tRNA(Gln) + L-Glutamine + ATP + H2O (R03905, EC 6.3.5.7). Catalysed by aspartyl-tRNA(Asn)/glutamyl-tRNA(Gln) amidotransferase subunit A: gatA (SB24_06320); aspartyl-tRNA(Asn)/glutamyl-tRNA(Gln) amidotransferase subunit B: SB24_06315; aspartyl-tRNA(Asn)/glutamyl-tRNA(Gln) amidotransferase subunit C: SB24_06325.
  L-Glutamyl-tRNA(Gln) <=> L-Glutamate. ATP + L-Glutamate + tRNA(Gln) <=> AMP + Diphosphate + L-Glutamyl-tRNA(Gln) (R03651, EC 6.1.1.24). Catalysed by nondiscriminating glutamyl-tRNA synthetase: SB24_09155.
  2',3'-Cyclic CMP <=> 3'-CMP. 2',3'-Cyclic CMP + H2O <=> 3'-CMP (R03929, EC 3.1.4.16). Catalysed by 2',3'-cyclic-nucleotide 2'-phosphodiesterase / 3'-nucleotidase / 5'-nucleotidase: cpdB; 2',3'-cyclic-nucleotide 2'-phosphodiesterase: SB24_01300.
  3'-CMP <=> Cytidine. 3'-CMP + H2O <=> Cytidine + Orthophosphate (R02370, EC 3.1.3.6). Catalysed by 2',3'-cyclic-nucleotide 2'-phosphodiesterase / 3'-nucleotidase / 5'-nucleotidase: cpdB.
  alpha-D-Galactosyl-(1->4)-beta-D-galactosyl-(1->4)-beta-D-glucosyl-(1<->1)-ceramide <=> Lactosylceramide. alpha-D-Galactosyl-(1->4)-beta-D-galactosyl-(1->4)-beta-D-glucosyl-(1<->1)-ceramide + H2O <=> D-Galactose + Lactosylceramide (R03618, EC 3.2.1.22). Catalysed by alpha-galactosidase: SB24_15095.
  5-Hydroxyindoleacetaldehyde <=> 5-Hydroxyindoleacetate. 5-Hydroxyindoleacetaldehyde + NAD+ + H2O <=> 5-Hydroxyindoleacetate + H+ + NADH (R04903, EC 1.2.1.3). Catalysed by aldehyde dehydrogenase (NAD+): SB24_10315, SB24_15365, SB24_19165.
  L-Selenocysteine <=> L-Selenocystathionine. O-Phosphorylhomoserine + L-Selenocysteine <=> L-Selenocystathionine + Orthophosphate (R04944, EC 2.5.1.48). Catalysed by cystathionine gamma-synthase: SB24_03905.
  L-Selenocystathionine <=> Selenohomocysteine. L-Selenocystathionine + H2O <=> Selenohomocysteine + Ammonia + Pyruvate (R04941, EC 4.4.1.13). Catalysed by cysteine-S-conjugate beta-lyase: SB24_03900; cysteine-S-conjugate beta-lyase: SB24_14465.
  Selenohomocysteine <=> L-Selenomethionine. Selenohomocysteine + 5-Methyltetrahydropteroyltri-L-glutamate <=> L-Selenomethionine + Tetrahydropteroyltri-L-glutamate (R09365, EC 2.1.1.13, 2.1.1.14). Catalysed by 5-methyltetrahydropteroyltriglutamate--homocysteine methyltransferase: SB24_03185; methionine synthase / methylenetetrahydrofolate reductase (NADH): SB24_04355.
  L-Selenomethionine <=> Selenomethionyl-tRNA(Met). ATP + L-Selenomethionine + tRNA(Met) <=> AMP + Diphosphate + Selenomethionyl-tRNA(Met) (R04773, EC 6.1.1.10). Catalysed by methionyl-tRNA synthetase: SB24_09505.
  L-Selenocysteine <=> L-Selenocystathionine. O-Succinyl-L-homoserine + L-Selenocysteine <=> L-Selenocystathionine + Succinate (R04946, EC 2.5.1.48). Catalysed by cystathionine gamma-synthase: SB24_03905.
  2',3'-Cyclic GMP <=> Guanosine 3'-phosphate. 2',3'-Cyclic GMP + H2O <=> Guanosine 3'-phosphate (R05135, EC 3.1.4.16). Catalysed by 2',3'-cyclic-nucleotide 2'-phosphodiesterase / 3'-nucleotidase / 5'-nucleotidase: cpdB; 2',3'-cyclic-nucleotide 2'-phosphodiesterase: SB24_01300.
  Guanosine 3'-phosphate <=> Guanosine. Guanosine 3'-phosphate + H2O <=> Guanosine + Orthophosphate (R02148, EC 3.1.3.6). Catalysed by 2',3'-cyclic-nucleotide 2'-phosphodiesterase / 3'-nucleotidase / 5'-nucleotidase: cpdB.
  trans-3-Chloroacrylic acid <=> trans-3-Chloroallyl aldehyde. trans-3-Chloroallyl aldehyde + H2O <=> trans-3-Chloroacrylic acid + 2 H+ (R05237, EC 1.2.1.3). Catalysed by aldehyde dehydrogenase (NAD+): SB24_10315, SB24_15365, SB24_19165.
  trans-3-Chloroallyl aldehyde <=> trans-3-Chloro-2-propene-1-ol. trans-3-Chloro-2-propene-1-ol + NAD+ <=> trans-3-Chloroallyl aldehyde + NADH + H+ (R05233, EC 1.1.1.1). Catalysed by S-(hydroxymethyl)glutathione dehydrogenase / alcohol dehydrogenase: SB24_06920, SB24_08025; alcohol dehydrogenase, propanol-preferring: adhP.
  cis-3-Chloroacrylic acid <=> cis-3-Chloroallyl aldehyde. cis-3-Chloroallyl aldehyde + H2O <=> cis-3-Chloroacrylic acid + 2 H+ (R05238, EC 1.2.1.3). Catalysed by aldehyde dehydrogenase (NAD+): SB24_10315, SB24_15365, SB24_19165.
  cis-3-Chloroallyl aldehyde <=> cis-3-Chloro-2-propene-1-ol. cis-3-Chloro-2-propene-1-ol + NAD+ <=> cis-3-Chloroallyl aldehyde + NADH + H+ (R05234, EC 1.1.1.1). Catalysed by S-(hydroxymethyl)glutathione dehydrogenase / alcohol dehydrogenase: SB24_06920, SB24_08025; alcohol dehydrogenase, propanol-preferring: adhP.
  Chloroacetic acid <=> Chloroacetaldehyde. Chloroacetaldehyde + NAD+ + H2O <=> Chloroacetic acid + NADH + H+ (R05286, EC 1.2.1.3). Catalysed by aldehyde dehydrogenase (NAD+): SB24_10315, SB24_15365, SB24_19165.
  Chloroacetic acid <=> Glycolate. Chloroacetic acid + H2O <=> Glycolate + Hydrochloric acid (R05287, EC 3.8.1.2). Catalysed by 2-haloacid dehalogenase: SB24_08580.
  4-Chlorocatechol <=> 5-Chloro-2-hydroxymuconic semialdehyde. 4-Chlorocatechol + Oxygen <=> 5-Chloro-2-hydroxymuconic semialdehyde (R05406, EC 1.13.11.2). Catalysed by catechol 2,3-dioxygenase: SB24_05705.
  (R,R)-Tartaric acid <=> 2-Hydroxy-3-oxosuccinate. (R,R)-Tartaric acid + NAD+ <=> 2-Hydroxy-3-oxosuccinate + NADH + H+ (R06180, EC 1.1.1.93). Catalysed by tartrate dehydrogenase/decarboxylase / D-malate dehydrogenase: SB24_06820.
  (R)-Lipoate <=> Lipoyl-AMP. ATP + (R)-Lipoate <=> Diphosphate + Lipoyl-AMP (R07770, EC 6.3.1.20). Catalysed by lipoate---protein ligase: SB24_04650.
  1D-chiro-Inositol <=> 1-Keto-D-chiro-inositol. 1D-chiro-Inositol + NAD+ <=> 1-Keto-D-chiro-inositol + NADH + H+ (R09951, EC 1.1.1.369). Catalysed by myo-inositol 2-dehydrogenase / D-chiro-inositol 1-dehydrogenase: SB24_10400.
  1-Keto-D-chiro-inositol <=> 2,4,6/3,5-Pentahydroxycyclohexanone (R09952, EC 5.3.99.11). Catalysed by 2-keto-myo-inositol isomerase: SB24_10410.
  scyllo-Inositol <=> 2,4,6/3,5-Pentahydroxycyclohexanone. scyllo-Inositol + NADP+ <=> 2,4,6/3,5-Pentahydroxycyclohexanone + NADPH + H+ (R09954, EC 1.1.1.371, 1.1.1.-). Catalysed by scyllo-inositol 2-dehydrogenase (NADP+): SB24_13380; scyllo-inositol 2-dehydrogenase (NADP+): SB24_14615.
  Propane-1,2-diol <=> Hydroxyacetone. Propane-1,2-diol + NAD+ <=> Hydroxyacetone + NADH + H+ (R10717, EC 1.1.1.6). Catalysed by glycerol dehydrogenase: SB24_06865.
  (R)-Lipoate <=> Enzyme N6-(lipoyl)lysine. ATP + (R)-Lipoate + [Lipoyl-carrier protein]-L-lysine <=> Protein N6-(lipoyl)lysine + AMP + Diphosphate (R11143, EC 6.3.1.20). Catalysed by lipoate---protein ligase: SB24_04650.
  Isomaltose <=> D-Glucose. Isomaltose + H2O <=> alpha-D-Glucose + D-Glucose (R01718, EC 3.2.1.10). Catalysed by oligo-1,6-glucosidase: SB24_08255.
  Oxamate <=> Oxalate. Oxamate + H2O <=> Oxalate + Ammonia (R11617, EC 3.5.1.126). Catalysed by oxamate amidohydrolase: SB24_12070.
  Acyl-[acyl-carrier protein] <=> Acyl phosphate. Acyl-[acyl-carrier protein] + Orthophosphate <=> Acyl phosphate + Acyl-carrier protein (R12240, EC 2.3.1.274). Catalysed by phosphate acyltransferase: SB24_01845.
  (R)-Lipoate <=> Lipoylprotein. ATP + (R)-Lipoate + Glycine cleavage system H <=> Lipoylprotein + AMP + Diphosphate (R12433, EC 6.3.1.20). Catalysed by lipoate---protein ligase: SB24_04650.
  Dihydrolipoate <=> Dihydrolipoyl-AMP. ATP + Dihydrolipoate <=> Dihydrolipoyl-AMP + Diphosphate (R12434). Catalysed by lipoate---protein ligase: SB24_04650.

## Other genes on the map
  SB24_11685: F-type H+-transporting ATPase subunit a [K02108]
  SB24_11695: F-type H+-transporting ATPase subunit b [K02109]
  SB24_11690: F-type H+-transporting ATPase subunit c [K02110]
  SB24_11705: F-type H+/Na+-transporting ATPase subunit alpha [K02111; EC 7.1.2.2, 7.2.2.1]
  SB24_11715: F-type H+/Na+-transporting ATPase subunit beta [K02112; EC 7.1.2.2, 7.2.2.1]
  SB24_11700: F-type H+-transporting ATPase subunit delta [K02113]
  SB24_11720: F-type H+-transporting ATPase subunit epsilon [K02114]
  SB24_11710: F-type H+-transporting ATPase subunit gamma [K02115]
  SB24_02320: cytochrome c oxidase subunit I [K02274; EC 7.1.1.9]
  SB24_02325: cytochrome c oxidase subunit II [K02275; EC 7.1.1.9]
  SB24_02315: cytochrome c oxidase subunit III [K02276; EC 7.1.1.9]
  SB24_02310: cytochrome c oxidase subunit IV [K02277; EC 7.1.1.9]
  SB24_12625: glucosamine-6-phosphate deaminase [K02564; EC 3.5.99.6]
  SB24_18355: quinol---cytochrome c reductase iron-sulfur subunit, bacillus type [K03886; EC 7.1.1.8]
  SB24_18360: quinol---cytochrome c reductase cytochrome b subunit, bacillus type [K03887; EC 7.1.1.8]
  SB24_18365: quinol---cytochrome c reductase cytochrome c subunit, bacillus type [K03888; EC 7.1.1.8]
  SB24_18475: penicillin-binding protein 1A [K05366; EC 2.4.99.28, 3.4.16.4]
  SB24_17930: D-alanyl-D-alanine carboxypeptidase [K07258; EC 3.4.16.4]
  SB24_00420: serine-type D-Ala-D-Ala carboxypeptidase/endopeptidase (penicillin-binding protein 4) [K07259; EC 3.4.16.4, 3.4.21.-]
  SB24_18985: zinc D-Ala-D-Ala carboxypeptidase [K07260; EC 3.4.17.14]
  SB24_02190: stage V sporulation protein D (sporulation-specific penicillin-binding protein) [K08384]
  SB24_02195: penicillin-binding protein 2B [K08724]
  SB24_04705: penicillin-binding protein 2A [K12555; EC 2.4.99.28, 3.4.16.4]
  SB24_14440: penicillin-binding protein 4 [K18770; EC 2.4.99.28, 3.4.16.4]
  SB24_11380: penicillin-binding protein 2D [K21464; EC 2.4.99.28, 3.4.16.4]
  SB24_17080: penicillin-binding protein A [K21465]
  SB24_02825: penicillin-binding protein H [K21466]
  SB24_08705: serine-type D-Ala-D-Ala carboxypeptidase [K21469; EC 3.4.16.4]

## Modules complete in this genome
  Valine/isoleucine biosynthesis, pyruvate => valine / 2-oxobutanoate => isoleucine (M00019)
  Serine biosynthesis, glycerate-3P => serine (M00020)
  Cysteine biosynthesis, serine => cysteine (M00021)
  Shikimate pathway, phosphoenolpyruvate + erythrose-4P => chorismate (M00022)
  Riboflavin biosynthesis, plants and bacteria, GTP => riboflavin/FMN/FAD (M00125)
  Tetrahydrofolate biosynthesis, GTP => THF (M00126)
  C10-C20 isoprenoid biosynthesis, bacteria (M00364)
  Histidine biosynthesis, PRPP => histidine (M00026)
  Ornithine biosynthesis, glutamate => ornithine (M00028)
  De novo purine biosynthesis, PRPP + glutamine => IMP (M00048)
  Adenine ribonucleotide biosynthesis, IMP => ADP,ATP (M00049)
  Guanine ribonucleotide biosynthesis, IMP => GDP,GTP (M00050)
  Pyrimidine ribonucleotide biosynthesis, UMP => UDP/UTP,CDP/CTP (M00052)
  Deoxyribonucleotide biosynthesis, ADP/GDP/CDP/UDP => dATP/dGTP/dCTP/dUTP (M00053)
  Methionine salvage pathway (M00034)
  beta-Oxidation, acyl-CoA synthesis (M00086)
  Polyamine biosynthesis, arginine => agmatine => putrescine => spermidine (M00133)
  Formaldehyde assimilation, ribulose monophosphate pathway (M00345)
  Histidine degradation, histidine => N-formiminoglutamate => glutamate (M00045)
  Citrate cycle, first carbon oxidation, oxaloacetate => 2-oxoglutarate (M00010)
  Citrate cycle, second carbon oxidation, 2-oxoglutarate => oxaloacetate (M00011)
  Glycolysis, core module involving three-carbon compounds (M00002)
  Gluconeogenesis, oxaloacetate => fructose-6P (M00003)
  Pentose phosphate pathway (Pentose phosphate cycle) (M00004)
  PRPP biosynthesis, ribose-5P => PRPP (M00005)
  Pentose phosphate pathway, oxidative phase, glucose-6P => ribulose-5P (M00006)
  Glycolysis (Embden-Meyerhof pathway), glucose => pyruvate (M00001)
  NAD biosynthesis, aspartate => quinolinate => NAD (M00115)
  Menaquinone biosynthesis, chorismate (+ polyprenyl-PP) => menaquinol (M00116)
  Pantothenate biosynthesis, valine/L-aspartate => pantothenate (M00119)
  Lysine biosynthesis, acetyl-DAP pathway, aspartate => lysine (M00525)
  Pentose phosphate pathway, non-oxidative phase, fructose-6P => ribose-5P (M00007)
  Citrate cycle (TCA cycle, Krebs cycle) (M00009)
  Proline biosynthesis, glutamate => proline (M00015)
  Methionine biosynthesis, aspartate => homoserine => methionine (M00017)
  Threonine biosynthesis, aspartate => homoserine => threonine (M00018)
  Coenzyme A biosynthesis, pantothenate => CoA (M00120)
  Biotin biosynthesis, pimeloyl-ACP/CoA => biotin (M00123)
  C5 isoprenoid biosynthesis, non-mevalonate pathway (M00096)
  Assimilatory sulfate reduction, sulfate => H2S (M00176)
  Cytochrome bc1 complex respiratory unit (M00151)
  Cytochrome c oxidase, prokaryotes (M00155)
  UDP-Glc biosynthesis, Glc => UDP-Glc (M00549)
  Betaine biosynthesis, choline => betaine (M00555)
  Glycine cleavage system (M00621)
  Galactose degradation, Leloir pathway, galactose => alpha-D-glucose-1P (M00632)
  Cytochrome aa3-600 menaquinol oxidase (M00416)
  Assimilatory nitrate reduction, nitrate => ammonia (M00531)
  UDP-Gal biosynthesis, Gal => UDP-Gal (M00554)
  Isoleucine biosynthesis, threonine => 2-oxobutanoate => isoleucine (M00570)
  Galacturonate degradation, bacteria, galacturonate => pyruvate + glyceraldehyde-3P (M00631)
  F-type ATPase, prokaryotes and chloroplasts (M00157)
  Biotin biosynthesis, BioI pathway, long-chain-acyl-ACP => pimeloyl-ACP => biotin (M00573)
  Biotin biosynthesis, BioW pathway, pimelate => pimeloyl-CoA => biotin (M00577)
  Phosphate acetyltransferase-acetate kinase pathway, acetyl-CoA => acetate (M00579)
  Leucine biosynthesis, 2-oxoisovalerate => 2-oxoisocaproate (M00432)
  Fatty acid biosynthesis, elongation (M00083)
  Pyruvate oxidation, pyruvate => acetyl-CoA (M00307)
  Cysteine biosynthesis, methionine => cysteine (M00609)
  Phosphatidylethanolamine (PE) biosynthesis, PA => PS => PE (M00093)
  Arginine biosynthesis, ornithine => arginine (M00844)
  Siroheme biosynthesis, glutamyl-tRNA => siroheme (M00846)
  dTDP-L-Rha biosynthesis, Glc-1P => dTDP-L-Rha (M00793)
  Bacilysin biosynthesis, prephenate => bacilysin (M00787)
  Lipoic acid biosynthesis, animals and bacteria, octanoyl-ACP => dihydrolipoyl-H => dihydrolipoyl-E2 (M00883)
  Molybdenum cofactor biosynthesis, GTP => molybdenum cofactor (M00880)
  Pyrimidine deoxyribonucleotide biosynthesis, UDP => dTTP (M00938)
  Proline metabolism (M00972)
  Heme biosynthesis, bacteria, glutamyl-tRNA => coproporphyrin III => heme (M00926)
  UDP-GlcNAc biosynthesis, prokaryotes, Fru-6P => UDP-GlcNAc (M00909)
  Pyridoxal phosphate biosynthesis, R5P + glyceraldehyde-3P + glutamine => pyridoxal-P (M00916)
  Thiamine salvage pathway, HMP/HET => TMP (M00899)
  UDP-MurNAc biosynthesis, Fru-6P => UDP-MurNAc (M00995)
  PreQ1 biosynthesis, GTP => 7-Aminomethyl-7-deazaguanine (M00988)
  Methylcitrate cycle (M00982)

## Related pathways
  Glycolysis / Gluconeogenesis; Citrate cycle (TCA cycle); Pentose phosphate pathway; Pentose and glucuronate interconversions; Fructose and mannose metabolism; Galactose metabolism; Ascorbate and aldarate metabolism; Fatty acid biosynthesis; Fatty acid degradation; Mycolic acid biosynthesis; Ubiquinone and other terpenoid-quinone biosynthesis; Oxidative phosphorylation; Arginine biosynthesis; Purine metabolism; Pyrimidine metabolism; Alanine, aspartate and glutamate metabolism; Glycine, serine and threonine metabolism; Monobactam biosynthesis; Cysteine and methionine metabolism; Valine, leucine and isoleucine degradation; Valine, leucine and isoleucine biosynthesis; Lysine biosynthesis; Lysine degradation; Penicillin and cephalosporin biosynthesis; Arginine and proline metabolism; Carbapenem biosynthesis; Histidine metabolism; Tyrosine metabolism; Phenylalanine metabolism; Chlorocyclohexane and chlorobenzene degradation; Benzoate degradation; Tryptophan metabolism; Phenylalanine, tyrosine and tryptophan biosynthesis; Novobiocin biosynthesis; beta-Alanine metabolism; Taurine and hypotaurine metabolism; Selenocompound metabolism; Cyanoamino acid metabolism; D-Amino acid metabolism; Glutathione metabolism; Starch and sucrose metabolism; Other glycan degradation; Amino sugar and nucleotide sugar metabolism; Streptomycin biosynthesis; Polyketide sugar unit biosynthesis; Acarbose and validamycin biosynthesis; O-Antigen nucleotide sugar biosynthesis; O-Antigen repeat unit biosynthesis; Exopolysaccharide biosynthesis; Peptidoglycan biosynthesis; Teichoic acid biosynthesis; Glycerolipid metabolism; Inositol phosphate metabolism; Glycerophospholipid metabolism; alpha-Linolenic acid metabolism; Sphingolipid metabolism; Pyruvate metabolism; Xylene degradation; Chloroalkane and chloroalkene degradation; Naphthalene degradation; Aminobenzoate degradation; Glyoxylate and dicarboxylate metabolism; Propanoate metabolism; Butanoate metabolism; C5-Branched dibasic acid metabolism; One carbon pool by folate; Methane metabolism; Carbon fixation by Calvin cycle; Other carbon fixation pathways; Thiamine metabolism; Riboflavin metabolism; Vitamin B6 metabolism; Nicotinate and nicotinamide metabolism; Pantothenate and CoA biosynthesis; Biotin metabolism; Lipoic acid metabolism; Folate biosynthesis; Porphyrin metabolism; Terpenoid backbone biosynthesis; Carotenoid biosynthesis; Pinene, camphor and geraniol degradation; Nitrogen metabolism; Sulfur metabolism; Biosynthesis of various antibiotics; Biosynthesis of various plant secondary metabolites; Biosynthesis of siderophore group nonribosomal peptides
